SRR9206443.asm1 (Gibbons-Lab/2021_microbiome_course_data): Energy Metabolism
Organism: an organism or community that the file does not name
4 reactions and 3 genes.
The model file names no subsystems; reactions are grouped by the subsystem or pathway that their identifiers have in BiGG, VMH, KEGG or MetaCyc, so a group may be only a fragment of its pathway.

1. Cytochrome-c oxidase (2 protons translocated) periplasm (CYOO2pp), EC 1.9.3.1
   2 Ferrocytochrome C [cytosol] + 4 H+ [cytosol] + 0.5 O2 [cytosol] → 2 Ferricytochrome c [cytosol] + H2O [cytosol] + 2 H+ [periplasm]

2. Cytochrome b Cytochrome c electron transfer (CYTBCYTC)
   Ferricytochrome c + Ferrocytochrome c C42H53FeN8O6S2 ⇌ Ferricytochrome b + Ferrocytochrome C  (cytosol)
   Genes: k141_181_3

3. Cytochrome b Menaquinone oxidoreductase (CYTBMQOR2pp)
   2 Ferricytochrome b [cytosol] + Menaquinol 8 [cytosol] → 2 Ferrocytochrome c C42H53FeN8O6S2 [cytosol] + 2 H+ [periplasm] + Menaquinone 8 [cytosol]

4. Menaquinone:FAD oxidoreductase (FADMQOR)
   FADH2 + Menaquinone 8 → FAD + Menaquinol 8  (cytosol)
   Genes: k141_85_2 or (k141_85_1 and k141_85_2)